One subsystem of AGORA2 Bacteroides nov ERR2221300, a genome-scale metabolic model of Bacteroides nov ERR2221300, version 2.01: 8 reactions and 8 genes.

- 5-amino-1-(5-phospho-D-ribosyl)imidazole + H2O -> 4-Amino-5-hydroxymethyl-2-methylpyrimidine + glycolaldehyde + 0.5 O2 + phosphate in the cytosol. 4-amino-5-hydroxymethyl-2-methylpyrimidine synthetase, encoded by ERR2221300.contigs.RAST.CDS.160.
- 4-Amino-5-hydroxymethyl-2-methylpyrimidine + ATP -> 4-Amino-2-methyl-5-phosphomethylpyrimidine + ADP + H+ in the cytosol. hydroxymethylpyrimidine kinase (ATP) (EC 2.7.1.49), encoded by ERR2221300.contigs.RAST.CDS.2770.
- 4-Amino-2-methyl-5-phosphomethylpyrimidine + ATP -> 2-Methyl-4-amino-5-hydroxymethylpyrimidine diphosphate + ADP in the cytosol. phosphomethylpyrimidine kinase (EC 2.7.4.7), encoded by ERR2221300.contigs.RAST.CDS.2770.
- 2-Methyl-4-amino-5-hydroxymethylpyrimidine diphosphate + 4-Methyl-5-(2-phosphoethyl)-thiazole + H+ -> Diphosphate + Thiamin monophosphate in the cytosol. thiamine-phosphate diphosphorylase (EC 2.5.1.3), encoded by ERR2221300.contigs.RAST.CDS.158.
- ATP + Thiamin monophosphate -> ADP + Thiamine diphosphate in the cytosol. thiamine-phosphate kinase (EC 2.7.4.16), encoded by ERR2221300.contigs.RAST.CDS.188.
- 5-amino-1-(5-phospho-D-ribosyl)imidazole + H2O + NAD+ -> 4-Amino-2-methyl-5-phosphomethylpyrimidine + 2 Formate + 3 H+ + NADH in the cytosol. 4-amino-2-methyl-5-phosphomethylpyrimidine synthetase, no gene assigned.
- ATP + L-cysteine + 1-deoxy-D-xylulose 5-phosphate + L-tyrosine -> 4-Hydroxy-benzyl alcohol + 4-Methyl-5-(2-phosphoethyl)-thiazole + L-alanine + AMP + CO2 + H2O + H+ + Diphosphate in the cytosol. thiazole phosphate synthesis, encoded by unknown genes and ERR2221300.contigs.RAST.CDS.159 and ERR2221300.contigs.RAST.CDS.157 and ERR2221300.contigs.RAST.CDS.162.
- ATP + Thiamin -> AMP + H+ + Thiamine diphosphate in the cytosol. Thiamin Pyrophosphokinase (Ec 2.7.6.2), encoded by ERR2221300.contigs.RAST.CDS.1539.

Subsystem: Thiamine metabolism